Inorganic Ion Transport and Metabolism in Wolbachia endosymbiont of Cimex lectularius
Subsystem of KBase model GCF_000829315.1, a genome-scale metabolic model of Wolbachia endosymbiont of Cimex lectularius. It holds 4 reactions and 6 genes.
The model file names no subsystems; reactions are grouped by the subsystem or pathway that their identifiers have in BiGG, VMH, KEGG or MetaCyc, so a group may be only a fragment of its pathway.

reaction | equation | compartment | EC | gene rule | PMID
phosphate-transporting ATPase | H2O [cytosol] + ATP [cytosol] + Phosphate [extracellular space] ⇌ ADP [cytosol] + 2 Phosphate [cytosol] + H+ [cytosol] | several | 3.6.3.27, 3.A.1.7.-, 7.3.2.1 | WCLE_RS01215 and WCLE_RS03185 and WCLE_RS00445 and WCLE_RS03500 | -
zinc transport via ABC system | H2O [cytosol] + ATP [cytosol] + Zn2+ [extracellular space] → ADP [cytosol] + Phosphate [cytosol] + Zn2+ [cytosol] + H+ [cytosol] | several | 3.A.1.15.-, 7.2.2.s | WCLE_RS00535 and WCLE_RS00540 | -
ATP phosphohydrolase (ferric-ion-transporting) | H2O [cytosol] + ATP [cytosol] + fe3 [extracellular space] → ADP [cytosol] + Phosphate [cytosol] + H+ [cytosol] + fe3 [cytosol] | several | 3.6.3.30, 7.2.2.e | - | -
Hydrogen sulfide oxidation | Sulfate + H+ → 2 O2 + H2S | cytosol | - | - | -

Genes: WCLE_RS01215, WCLE_RS03185, WCLE_RS00445, WCLE_RS03500, WCLE_RS00535, WCLE_RS00540